A KEGG organism pathway
Organism: Mycobacterium avium subsp. paratuberculosis E93 (Prokaryotes > Bacteria > Actinomycetota > Mycobacterium)
Genes are placed on KEGG's reference pathway by orthology. The organism may not use every step.

## Interactions and regulation (reference wiring, genes placed by orthology)
* RE97_03630 [iscS] activates RE97_08895 [TST]/RE97_16010 [TST]/RE97_01820 [TST].
* RE97_15165 [moaD] binds RE97_02310 [moeZR].
* RE97_15165 [moaD] activates RE97_15175 [MOCS2B].
* RE97_03630 [iscS] activates RE97_02310 [moeZR].
* RE97_03630 [iscS] activates RE97_10645 [thiI].

## Genes
* RE97_03630: cysteine desulfurase [K04487; EC 2.8.1.7]
* RE97_08895: thiosulfate sulfurtransferase [K01011; EC 2.8.1.1, 2.8.1.2]
* RE97_16010: thiosulfate sulfurtransferase [K01011; EC 2.8.1.1, 2.8.1.2]
* RE97_01820: thiosulfate sulfurtransferase [K01011; EC 2.8.1.1, 2.8.1.2]
* RE97_03635: thiouridylase [K00566; EC 2.8.1.13]
* RE97_15175: molybdenum cofactor biosynthesis protein MoaE [K03635; EC 2.8.1.12]
* RE97_15165: thiamine biosynthesis protein ThiS [K03636]
* RE97_02310: molybdopterin biosynthesis-like protein MoeZ [K21147; EC 2.7.7.80, 2.7.7.-, 2.8.1.11, 2.8.1.-]
* RE97_15185: molybdenum cofactor biosynthesis protein MoaC [K03637; EC 4.6.1.17]
* RE97_10645: thiamine biosynthesis protein ThiI [K03151; EC 2.8.1.4]
* RE97_19990: thiamine biosynthesis protein ThiS [K03154]

The pathway described above: Sulfur relay system - Mycobacterium avium subsp. paratuberculosis E93
KEGG pathway mavu04122
Class: Genetic Information Processing > Folding, sorting and degradation
